# Riboflavin metabolism - Amycolatopsis sp. AA4
KEGG pathway amyc00740
Organism: Amycolatopsis sp. AA4 (Prokaryotes > Bacteria > Actinomycetota > Amycolatopsis)
Derived from the reference map by orthology, which does not show that the pathway is active here.
Class: Metabolism > Metabolism of cofactors and vitamins

[Riboflavin biosynthesis, plants and bacteria, GTP => riboflavin/FMN/FAD (module M00125, partly present)]
(1) GTP => 2,5-Diamino-6-(5-phospho-D-ribosylamino)pyrimidin-4(3H)-one. GTP + 4 H2O <=> Formate + 2,5-Diamino-6-(5-phospho-D-ribosylamino)pyrimidin-4(3H)-one + 2 Orthophosphate (R00425, EC 3.5.4.25). Catalysed by GTP cyclohydrolase II: CU254_21320; 3,4-dihydroxy 2-butanone 4-phosphate synthase / GTP cyclohydrolase II: CU254_11605.
(2) 2,5-Diamino-6-(5-phospho-D-ribosylamino)pyrimidin-4(3H)-one => 5-Amino-6-(5'-phosphoribosylamino)uracil. Reaction R03459. No gene is listed for this step.
(3) 5-Amino-6-(5'-phosphoribosylamino)uracil => 5-Amino-6-(5'-phospho-D-ribitylamino)uracil. Reaction R03458. No gene is listed for this step.
(4) 5-Amino-6-(5'-phospho-D-ribitylamino)uracil => 5-Amino-6-(1-D-ribitylamino)uracil. Reaction R07280. No gene is listed for this step.
(5) New starting compound: D-Ribulose 5-phosphate => L-3,4-Dihydroxybutan-2-one 4-phosphate. D-Ribulose 5-phosphate <=> L-3,4-Dihydroxybutan-2-one 4-phosphate + Formate (R07281, EC 4.1.99.12). Catalysed by 3,4-dihydroxy 2-butanone 4-phosphate synthase / GTP cyclohydrolase II: CU254_11605.
(6) 5-Amino-6-(1-D-ribitylamino)uracil + L-3,4-Dihydroxybutan-2-one 4-phosphate => 6,7-Dimethyl-8-(D-ribityl)lumazine. 5-Amino-6-(1-D-ribitylamino)uracil + L-3,4-Dihydroxybutan-2-one 4-phosphate <=> 6,7-Dimethyl-8-(D-ribityl)lumazine + 2 H2O + Orthophosphate (R04457, EC 2.5.1.78). Catalysed by 6,7-dimethyl-8-ribityllumazine synthase: CU254_11610.
(7) 6,7-Dimethyl-8-(D-ribityl)lumazine => Riboflavin. 2 6,7-Dimethyl-8-(D-ribityl)lumazine <=> Riboflavin + 5-Amino-6-(1-D-ribitylamino)uracil (R00066, EC 2.5.1.9). Catalysed by riboflavin synthase: CU254_11600.
(8) Riboflavin => FMN. ATP + Riboflavin <=> ADP + FMN (R00549, EC 2.7.1.26). Catalysed by riboflavin kinase / FMN adenylyltransferase: CU254_16925, CU254_24925, CU254_10425.
(9) FMN => FAD. ATP + FMN <=> Diphosphate + FAD (R00161, EC 2.7.7.2). Catalysed by riboflavin kinase / FMN adenylyltransferase: CU254_16925, CU254_24925, CU254_10425.

[Further reactions]
  FMN => Reduced FMN. Reduced FMN + NAD+ <=> FMN + NADH + H+ (R05705, EC 1.5.1.36). Catalysed by flavin reductase (NADH): CU254_35890.
  Reduced FMN => Dimethylbenzimidazole. Reduced FMN + Oxygen <=> Dimethylbenzimidazole + D-Erythrose 4-phosphate + H2O (R09083, EC 1.13.11.79). Catalysed by 5,6-dimethylbenzimidazole synthase: bluB (CU254_28560).
  Dimethylallyl phosphate + Reduced FMN => Prenylated FMNH2. Dimethylallyl phosphate + Reduced FMN <=> Prenylated FMNH2 + Orthophosphate (R11225, EC 2.5.1.129). Catalysed by flavin prenyltransferase: CU254_23080.
  FMN => Reduced FMN. Reduced FMN + NADP+ <=> FMN + NADPH + H+ (R05706, EC 1.5.1.38). Catalysed by FMN reductase: CU254_36930, CU254_05055.
  Riboflavin => Reduced riboflavin. Reduced riboflavin + NAD+ <=> Riboflavin + NADH + H+ (R09750, EC 1.5.1.36). Catalysed by flavin reductase (NADH): CU254_35890.
  FAD => FADH2. FADH2 + NAD+ <=> FAD + NADH + H+ (R09748, EC 1.5.1.36). Catalysed by flavin reductase (NADH): CU254_35890.
